# Steroid degradation - Streptomyces malaysiensis subsp. malaysiensis DSM 4137
KEGG pathway smal00984
Organism: Streptomyces malaysiensis subsp. malaysiensis DSM 4137 (Prokaryotes > Bacteria > Actinomycetota > Streptomyces)
Derived from the reference map by orthology, which does not show that the pathway is active here.
Class: Metabolism > Xenobiotics biodegradation and metabolism

Reactions:
* Cholesterol => Cholest-4-en-3-one. Cholesterol + Oxygen <=> Cholest-4-en-3-one + Hydrogen peroxide (R01459, EC 1.1.3.6). Catalysed by cholesterol oxidase: SMALA_3374.
* Cholest-4-en-3-one => Delta4-Dafachronic acid. Cholest-4-en-3-one + 6 Reduced ferredoxin + 6 H+ + 3 Oxygen <=> Delta4-Dafachronic acid + 6 Oxidized ferredoxin + 4 H2O (R11357, EC 1.14.15.29). Catalysed by cholest-4-en-3-one 26-monooxygenase: SMALA_2275.
* 3-Hydroxy-9,10-secoandrosta-1,3,5(10)-triene-9,17-dione => 3,4-Dihydroxy-9,10-secoandrosta-1,3,5(10)-triene-9,17-dione. 3-Hydroxy-9,10-secoandrosta-1,3,5(10)-triene-9,17-dione + Reduced FMN + Oxygen <=> 3,4-Dihydroxy-9,10-secoandrosta-1,3,5(10)-triene-9,17-dione + FMN + H2O (R09819, EC 1.14.14.12). Catalysed by 3-hydroxy-9,10-secoandrosta-1,3,5(10)-triene-9,17-dione monooxygenase: SMALA_8231; 3-hydroxy-9,10-secoandrosta-1,3,5(10)-triene-9,17-dione monooxygenase reductase component: SMALA_4552, SMALA_8230.
* 3-Hydroxy-5,9,17-trioxo-4,5:9,10-disecoandrosta-1(10),2-dien-4-oate => 3-[(3aS,4S,7aS)-7a-Methyl-1,5-dioxo-octahydro-1H-inden-4-yl]propanoate. 3-Hydroxy-5,9,17-trioxo-4,5:9,10-disecoandrosta-1(10),2-dien-4-oate + H2O <=> 3-[(3aS,4S,7aS)-7a-Methyl-1,5-dioxo-octahydro-1H-inden-4-yl]propanoate + (2Z,4Z)-2-Hydroxyhexa-2,4-dienoate (R09883, EC 3.7.1.17). Catalysed by 4,5:9,10-diseco-3-hydroxy-5,9,17-trioxoandrosta-1(10),2-diene-4-oate hydrolase: SMALA_0968, SMALA_1212.
* 3-[(3aS,4S,7aS)-7a-Methyl-1,5-dioxo-octahydro-1H-inden-4-yl]propanoate => 3-[(3aS,4S,7aS)-7a-Methyl-1,5-dioxo-octahydro-1H-inden-4-yl]propanoyl-CoA. ATP + 3-[(3aS,4S,7aS)-7a-Methyl-1,5-dioxo-octahydro-1H-inden-4-yl]propanoate + CoA <=> AMP + Diphosphate + 3-[(3aS,4S,7aS)-7a-Methyl-1,5-dioxo-octahydro-1H-inden-4-yl]propanoyl-CoA (R10769, EC 6.2.1.41). Catalysed by HIP---CoA ligase: SMALA_4570.
* 5-Androstene-3,17-dione <=> Androstenedione (R09955, EC 5.3.3.1). Catalysed by steroid Delta-isomerase: SMALA_7276, SMALA_7277.
